Lactobacillus reuteri ATCC 53608 (Tjmoutinho/Lactobacillus): genome-scale metabolic model of Limosilactobacillus reuteri subsp. suis
File 927703.3.xml in the GitHub repository Tjmoutinho/Lactobacillus.

The model has 1022 reactions, 1122 metabolites and 477 genes. Metabolites by compartment: cytosol 1039, extracellular 83.
The model file names no subsystems; reactions are grouped by the subsystem or pathway that their identifiers have in BiGG, VMH, KEGG or MetaCyc, so a group may be only a fragment of its pathway.

Subsystems (reactions, genes):
- Reactions with no subsystem: 275, 193
- Transport: 91, 59
- Exchange and demand reactions: 84, 0
- Purine metabolism: 51, 41
- Pyrimidine metabolism: 43, 38
- Porphyrin and chlorophyll metabolism: 23, 13
- Glycolysis / Gluconeogenesis: 19, 26
- Arginine and proline metabolism: 18, 13
- Fatty acid biosynthesis: 18, 4
- Galactose metabolism: 15, 11
- Fatty acid elongation: 13, 2
- Pentose phosphate pathway: 13, 17
- Glycine, serine and threonine metabolism: 12, 13
- Pantothenate and CoA biosynthesis: 11, 7
- Amino sugar and nucleotide sugar metabolism: 11, 13
- Nicotinate and nicotinamide metabolism: 11, 10
- Folate biosynthesis: 10, 6
- Alanine, aspartate and glutamate metabolism: 10, 12
- Pentose and glucuronate interconversions: 10, 14
- Propanoate metabolism: 9, 13
- One carbon pool by folate: 9, 6
- Terpenoid backbone biosynthesis: 9, 8
- Ubiquinone and other terpenoid-quinone biosynthesis: 9, 5
- Riboflavin metabolism: 8, 6
- Cysteine and methionine metabolism: 8, 9
- Glycerophospholipid metabolism: 8, 5
- Pyruvate metabolism: 8, 14
- Peptidoglycan biosynthesis: 7, 4
- Lysine biosynthesis: 7, 4
- Thiamine metabolism: 7, 7
- Fructose and mannose metabolism: 7, 7
- Naphthalene degradation: 7, 4
- Starch and sucrose metabolism: 6, 5
- Primary bile acid biosynthesis: 6, 3
- Anthocyanin biosynthesis: 6, 1
- Valine, leucine and isoleucine degradation: 6, 2
- Phenylalanine metabolism: 5, 4
- Histidine metabolism: 5, 5
- Glutathione metabolism: 4, 5
- Benzoate degradation: 4, 3
- Phenylpropanoid biosynthesis: 4, 1
- Glycerolipid metabolism: 4, 6
- Streptomycin biosynthesis: 4, 6
- Atrazine degradation: 4, 3
- Geraniol degradation: 4, 2
- Retinol metabolism: 4, 4
- Limonene and pinene degradation: 3, 2
- Methane metabolism: 3, 5
- alpha-Linolenic acid metabolism: 3, 1
- Inositol phosphate metabolism: 3, 2
- Fatty Acid Degradation: 3, 5
- Butanoate metabolism: 3, 2
- Polycyclic aromatic hydrocarbon degradation: 3, 2
- Lysine degradation: 3, 3
- Drug metabolism - cytochrome P450: 3, 3
- Glyoxylate and dicarboxylate metabolism: 3, 3
- Tryptophan metabolism: 3, 2
- Xylene degradation: 3, 2
- D-Glutamine and D-glutamate metabolism: 3, 3
- Citrate cycle (TCA cycle): 2, 4
- Vitamin B6 metabolism: 2, 1
- Phenylalanine, tyrosine and tryptophan biosynthesis: 2, 1
- Ascorbate and aldarate metabolism: 2, 2
- Taurine and hypotaurine metabolism: 2, 3
- Steroid biosynthesis: 2, 1
- Carbon fixation in photosynthetic organisms: 2, 2
- Aminobenzoate degradation: 2, 2
- Ether lipid metabolism: 2, 1
- Tyrosine metabolism: 2, 4
- superpathway of chorismate metabolism: 2, 1
- Chloroalkane and chloroalkene degradation: 2, 3
- adenosylcobalamin biosynthesis II (aerobic): 2, 1
- D-Alanine metabolism: 2, 2
- Carotenoid biosynthesis: 2, 2
- Zeatin biosynthesis: 2, 1
- Drug metabolism - other enzymes: 2, 2
- S-adenosyl-L-methionine cycle I: 1, 1
- Ethylbenzene degradation: 1, 1
- (aminomethyl)phosphonate degradation: 1, 1
- Phosphonate and phosphinate metabolism: 1, 1
- pyruvate fermentation to opines: 1, 1
- L-proline biosynthesis II (from arginine): 1, 1
- fructan biosynthesis: 1, 2
- glycerol degradation I: 1, 1
- citrate lyase activation: 1, 1
- Clavulanic acid biosynthesis: 1, 2
- acetyl-CoA fermentation to butanoate II: 1, 1
- Synthesis and degradation of ketone bodies: 1, 1
- 1,3-propanediol biosynthesis (engineered): 1, 1
- Lipoic acid metabolism: 1, 1
- succinoglycan biosynthesis: 1, 1
- DDT degradation: 1, 1
- Flavone and flavonol biosynthesis: 1, 1
- rubber biosynthesis: 1, 1
- beta-Alanine metabolism: 1, 1
- Nitrogen metabolism: 1, 1
- sophoraflavanone G biosynthesis: 1, 1
- heterolactic fermentation: 1, 1
- ATP biosynthesis: 1, 4
- Dioxin degradation: 1, 1
- Lipopolysaccharide biosynthesis: 1, 1
- superpathway of methylglyoxal degradation: 1, 5
- aerobic respiration I (cytochrome c): 1, 1
- dibenzothiophene desulfurization: 1, 1
- Toluene degradation: 1, 1
- Cyanoamino acid metabolism: 1, 1
- Metabolism of xenobiotics by cytochrome P450: 1, 3
- Glycosphingolipid biosynthesis - ganglio series: 1, 1
- L-methionine salvage from L-homocysteine: 1, 1
- L-lysine biosynthesis V: 1, 1
- Styrene degradation: 1, 1
- C5-Branched dibasic acid metabolism: 1, 1
- sedoheptulose bisphosphate bypass: 1, 3
- pentose phosphate pathway (oxidative branch) I: 1, 1
- superpathway of pentose and pentitol degradation: 1, 1
- enterobacterial common antigen biosynthesis: 1, 0
- poly(ribitol phosphate) wall teichoic acid biosynthesis I (B. subtilis): 1, 0
- L-isoleucine degradation I: 1, 0

Biomass reaction GramPositiveBiomass auto biomass: 41.2914 ATP + 0.00793966 NAD + 0.00793966 NADP + 0.00793966 CoA + 0.00793966 FAD + 0.00793966 Pyridoxal phosphate + 0.00793966 S-Adenosyl-L-methionine + 0.261005 L-Glutamate + 0.00793966 Heme + 0.00793966 Mn2+ + 0.409331 Glycine + 0.00793966 Zn2+ + 0.267561 L-Alanine + 0.0424026 GTP + 0.323695 L-Lysine + 0.148326 L-Aspartate + 0.00793966 GSH + 0.00793966 Sulfate + 0.193398 L-Arginine + 0.0261242 CTP + 0.261005 L-Glutamine + 0.216753 L-Serine + 0.00793966 TPP + 0.00793966 Cu2+ + 0.113498 L-Methionine + 0.0282247 UTP + 0.00793966 Ca2+ + 0.0544956 L-Tryptophan + 0.176189 L-Phenylalanine + 41.257 H+ + 0.11104 L-Tyrosine + 0.056954 L-Cysteine + 0.00793966 Tetrahydrofolate + 0.00793966 Cl- + 0.34746 L-Leucine + 0.0165156 dATP + 0.00793966 Putrescine + 0.0819482 L-Histidine + 0.161028 L-Proline + 0.148326 L-Asparagine + 0.00793966 Co2+ + 0.307716 L-Valine + 0.186842 L-Threonine + 0.00793966 Calomide + 0.00793966 10-Formyltetrahydrofolate + 0.00793966 K+ + 0.00793966 Riboflavin + 0.0103609 dGTP + 0.00793966 Mg + 0.00793966 Spermidine + 0.270429 L-Isoleucine + 0.00793966 5-Methyltetrahydrofolate + 0.0103609 dCTP + 0.0165156 TTP + 0.00793966 Siroheme + 0.00180606 Bactoprenyl diphosphate + 0.00793966 Fe2+ + 0.00793966 fe3 + 0.00180606 tcam + 0.00793966 ACP + 0.00793966 2-Demethylmenaquinone 8 + 0.00793966 Menaquinone 8 + 0.00858713 phosphatidylethanolamine dioctadecanoyl + 0.00858713 Phosphatidylglycerol dioctadecanoyl + 0.00793966 Ubiquinone-8 + 0.00180606 Peptidoglycan polymer (n subunits) + 0.00180606 glycerol teichoic acid (n=45), linked, unsubstituted + 0.00180606 glycerol teichoic acid (n=45), linked, D-ala substituted + 0.00180606 glycerol teichoic acid (n=45), linked, glucose substituted + 0.00858713 Diisoheptadecanoylphosphatidylethanolamine + 0.00858713 Dianteisoheptadecanoylphosphatidylethanolamine + 0.00858713 Diisoheptadecanoylphosphatidylglycerol + 0.00858713 Dianteisoheptadecanoylphosphatidylglycerol + 0.00180606 Stearoyllipoteichoic acid (n=24), linked, unsubstituted + 0.00180606 Isoheptadecanoyllipoteichoic acid (n=24), linked, unsubstituted + 0.00180606 Anteisoheptadecanoyllipoteichoic acid (n=24), linked, unsubstituted + 0.00180606 Stearoyllipoteichoic acid (n=24), linked, glucose substituted + 0.00180606 Isoheptadecanoyllipoteichoic acid (n=24), linked, glucose substituted + 0.00180606 Anteisoheptadecanoyllipoteichoic acid (n=24), linked, glucose substituted + 0.00180606 Stearoyllipoteichoic acid (n=24), linked, N-acetyl-D-glucosamine + 0.00180606 Isoheptadecanoyllipoteichoic acid (n=24), linked, N-acetyl-D-glucosamine + 0.00180606 Anteisoheptadecanoyllipoteichoic acid (n=24), linked, N-acetyl-D-glucosamine + 0.00180606 Stearoyllipoteichoic acid (n=24), linked, D-alanine substituted + 0.00180606 Isoheptadecanoyllipoteichoic acid (n=24), linked, D-alanine substituted + 0.00180606 Anteisoheptadecanoyllipoteichoic acid (n=24), linked, D-alanine substituted + 0.00858713 Stearoylcardiolipin (B. subtilis) + 0.00858713 Isoheptadecanoylcardiolipin (B. subtilis) + 0.00858713 Anteisoheptadecanoylcardiolipin (B. subtilis) + Protein biosynthesis + DNA replication + RNA transcription => 45.354 H2O + 41.257 ADP + 41.2491 Phosphate + 0.184899 PPi + 0.00793966 Dimethylbenzimidazole + 0.00793966 Cobinamide + Biomass + 0.00793966 apo-ACP + 0.00722423 Peptidoglycan polymer (n-1 subunits)